A KEGG organism pathway
Organism: Salmonella enterica subsp. enterica serovar Dublin (Prokaryotes > Bacteria > Enterobacteria > Salmonella)
Projected from a reference pathway through KEGG orthologs, so not all of it need apply to this organism.

## Genes
* wecA (SeD_A4306): undecaprenyl-phosphate alpha-N-acetylglucosaminyl 1-phosphatetransferase [K02851; EC 2.7.8.33, 2.7.8.35]

The pathway described above: O-Antigen repeat unit biosynthesis - Salmonella enterica subsp. enterica serovar Dublin
KEGG pathway sed00542
Class: Metabolism > Glycan biosynthesis and metabolism

O-antigen is a repetitive glycan polymer synthesized as the most variable part in the lipopolysaccharide (LPS) biosynthesis (map00541). Structural diversity of O-antigen repeat units results from genetic diversity as summarized here for completely sequenced Escherichia coli genomes, many of which are for pathogenic strains.
